Gut microbiome atlas model msp_0115c: Sphingolipid metabolism
Organism: Lachnoclostridium phytofermentans 2 (metagenomic species pangenome msp_0115c)
7 reactions.
The model file names no subsystems; reactions are grouped by the subsystem or pathway that their identifiers have in BiGG, VMH, KEGG or MetaCyc, so a group may be only a fragment of its pathway.

- H2O + LacCer -> beta D-Galactose + Glucocerebroside in the cytosol. beta-D-Galactosyl-1,4-beta-D-glucosylceramide galactohydrolase (EC 3.2.1.23), no gene assigned.
- H2O + Glucocerebroside -> D-Glucose + Ceramide in the cytosol. D-Glucosyl-N-acylsphingosine glucohydrolase (EC 3.2.1.45), no gene assigned.
- H2O + GM4 -> Neu5Ac + Cerebroside in the cytosol. Acylneuraminyl hydrolase (EC 3.2.1.18), no gene assigned.
- H2O + Sphinganine 1-phosphate -> Phosphate + H+ + Sphinganine in the cytosol. 3-sn-phosphatidate phosphohydrolase (EC 3.1.3.4, 3.1.3.-), no gene assigned.
- H2O + Sulfatide -> Sulfate + H+ + Cerebroside in the cytosol. Sulfatide sulfohydrolase (EC 3.1.6.1, 3.1.6.8), no gene assigned.
- H2O + LacCer -> Galactose + Glucocerebroside in the cytosol. beta-D-Galactosyl-1,4-beta-D-glucosylceramide galactohydrolase (EC 3.2.1.23), no gene assigned.
- H2O + Digalactosylceramide -> Galactose + Cerebroside in the cytosol. Digalactosylceramide galactohydrolase (EC 3.2.1.22), no gene assigned.